2775506928_genes (wtscott31/megasphaera-mjr8396c-gem): pentachlorophenol degradation
Organism: Megasphaera sp. MJR8396C
3 reactions and 2 genes.

reaction | equation | compartment | EC | gene rule | PMID
3-oxoadipate:NAD+ oxidoreductase | H+ + NADH + Maleylacetate → NAD + 3-Oxoadipate | cytosol | 1.3.1.32 | 2776383028 or 2776383276 | -
3-oxoadipate:NADP+ oxidoreductase | H+ + NADPH + Maleylacetate → NADP + 3-Oxoadipate | cytosol | 1.3.1.32 | 2776383028 or 2776383276 | -
maleylacetate reductase | H+ + NADH + 5-Methylmaleylacetate → NAD + 2-Methyl-3-oxoadipate | cytosol | 1.3.1.32 | 2776383028 or 2776383276 | -

Genes: 2776383028, 2776383276